A KEGG organism pathway
Organism: Halorubrum sp. CBA1229 (Prokaryotes > Archaea > Methanobacteriota > Halorubrum)
Derived from the reference map by orthology, which does not show that the pathway is active here.

## Interactions and regulation (reference wiring, genes placed by orthology)
Key: -> activation, -| inhibition, => induced expression, =| repressed expression, --- binding, -+- dissociation, ..> indirect effect, -/- lost interaction, ... state change.
Hrr1229_009465 [cheA] -> Hrr1229_002800 [cheY]/Hrr1229_007755 [cheY]; cheB (phosphorylation)
cheB -> Hrr1229_004425 [mcp] group (Hrr1229_004425 [mcp], Hrr1229_005045 [mcp], Hrr1229_006505 [mcp], Hrr1229_007030 [mcp], Hrr1229_009650 [mcp], Hrr1229_013660 [mcp]) (demethylation, inhibition)
Hrr1229_004425 [mcp] group -> the complex of Hrr1229_009455 [cheW] + Hrr1229_009465 [cheA]
Hrr1229_002800 [cheY]/Hrr1229_007755 [cheY] -+- Hrr1229_007750 [cheC]
Hrr1229_007750 [cheC] --- Hrr1229_007745 [cheD]
Hrr1229_007745 [cheD] -> Hrr1229_004425 [mcp] group
Hrr1229_009470 [cheR] -> Hrr1229_004425 [mcp] group (methylation, inhibition)

## Genes
Hrr1229_004425: extracellular solute-binding protein [K03406]
Hrr1229_005045: methyl-accepting chemotaxis protein [K03406]
Hrr1229_006505: HAMP domain-containing protein [K03406]
Hrr1229_007030: PAS domain-containing protein [K03406]
Hrr1229_009650: methyl-accepting chemotaxis protein [K03406]
Hrr1229_013660: HAMP domain-containing protein [K03406]
Hrr1229_009465: chemotaxis protein CheA [K03407; EC 2.7.13.3]
Hrr1229_009455: purine-binding chemotaxis protein CheW [K03408]
Hrr1229_002800: response regulator [K03413]
Hrr1229_007755: response regulator [K03413]
Hrr1229_007750: chemotaxis protein CheC [K03410]
cheB (Hrr1229_009460): chemotaxis-specific protein-glutamate methyltransferase CheB [K03412; EC 3.1.1.61, 3.5.1.44]
Hrr1229_007745: chemotaxis protein CheD [K03411; EC 3.5.1.44]
Hrr1229_009470: protein-glutamate O-methyltransferase CheR [K00575; EC 2.1.1.80]

The pathway described above: Bacterial chemotaxis - Halorubrum sp. CBA1229
KEGG pathway halq02030
Class: Cellular Processes > Cell motility

Chemotaxis is the process by which cells sense chemical gradients in their environment and then move towards more favorable conditions. In chemotaxis, events at the receptors control autophosphorylation of the CheA histidine kinase, and the phosphohistidine is the substrate for the response regulator CheY, which catalyzes the transfer of the phosphoryl group to a conserved aspartate. The resulting CheY-P can interact with the switch mechanism in the motor. This interaction causes a change in behavior, such as in direction or speed of rotation of flagella.
